KBase model GCF_001274895.1: genome-scale metabolic model of Corynebacterium lactis RW2-5

The model has 1057 reactions, 1013 metabolites and 629 genes. Metabolites by compartment: cytosol 922, extracellular space 91.
The model file names no subsystems; reactions are grouped by the subsystem or pathway that their identifiers have in BiGG, VMH, KEGG or MetaCyc, so a group may be only a fragment of its pathway.

Subsystems (reactions, genes):
- Reactions with no subsystem: 183, 169
- Exchange and demand reactions: 94, 0
- Glycerophospholipid metabolism: 71, 11
- Transport: 58, 44
- Purine metabolism: 50, 45
- Porphyrin and chlorophyll metabolism: 34, 24
- Pyrimidine metabolism: 30, 29
- Transport, Inner Membrane: 28, 25
- Glycine, serine and threonine metabolism: 20, 23
- Phenylalanine, tyrosine and tryptophan biosynthesis: 19, 18
- Glycolysis / Gluconeogenesis: 18, 21
- Lipopolysaccharide biosynthesis: 18, 0
- Fatty acid elongation: 17, 11
- Valine, leucine and isoleucine degradation: 17, 19
- Cysteine and methionine metabolism: 15, 14
- Arginine and proline metabolism: 15, 13
- Ubiquinone and other terpenoid-quinone biosynthesis: 15, 7
- Folate biosynthesis: 13, 8
- Fatty acid biosynthesis: 13, 14
- Alanine, aspartate and glutamate metabolism: 12, 13
- Pantothenate and CoA biosynthesis: 11, 9
- Histidine metabolism: 11, 15
- Nicotinate and nicotinamide metabolism: 11, 11
- Pentose phosphate pathway: 11, 11
- Oxidative Phosphorylation: 10, 15
- Citrate cycle (TCA cycle): 10, 6
- Starch and sucrose metabolism: 10, 7
- Lipopolysaccharide Biosynthesis / Recycling: 10, 0
- Terpenoid backbone biosynthesis: 9, 6
- Riboflavin metabolism: 9, 5
- Lysine biosynthesis: 9, 7
- Valine, leucine and isoleucine biosynthesis: 9, 8
- Peptidoglycan biosynthesis: 7, 5
- Pyruvate metabolism: 7, 9
- Vitamin B6 metabolism: 7, 5
- Propanoate metabolism: 7, 4
- One carbon pool by folate: 7, 4
- Glyoxylate and dicarboxylate metabolism: 7, 9
- Thiamine metabolism: 6, 4
- Transport, extracellular: 6, 4
- Inorganic Ion Transport and Metabolism: 6, 13
- Amino sugar and nucleotide sugar metabolism: 6, 6
- Streptomycin biosynthesis: 5, 5
- beta-Alanine metabolism: 5, 10
- Fatty Acid Degradation: 5, 12
- Cofactor and Prosthetic Group Biosynthesis: 4, 6
- Galactose metabolism: 4, 6
- Benzoate degradation: 3, 3
- Carotenoid biosynthesis: 3, 1
- Pentose and glucuronate interconversions: 3, 3
- Methane metabolism: 3, 3
- Transport, Vacuolar: 3, 3
- Inositol phosphate metabolism: 3, 2
- Synthesis and degradation of ketone bodies: 3, 5
- Citric Acid Cycle: 3, 3
- D-Glutamine and D-glutamate metabolism: 3, 3
- Glutathione metabolism: 3, 7
- Naphthalene degradation: 3, 1
- Biotin metabolism: 3, 3
- Glycerolipid metabolism: 3, 5
- Cysteine Metabolism: 2, 4
- Ascorbate and aldarate metabolism: 2, 1
- Taurine and hypotaurine metabolism: 2, 2
- Fructose and mannose metabolism: 2, 3
- Carbon fixation in photosynthetic organisms: 2, 2
- Sulfur metabolism: 2, 1
- superpathway of chorismate metabolism: 2, 1
- Lysine degradation: 2, 3
- Phenylalanine metabolism: 2, 5
- adenosylcobalamin biosynthesis II (aerobic): 2, 2
- D-Alanine metabolism: 2, 1
- aerobic respiration I (cytochrome c): 2, 3
- long-chain fatty acid activation: 2, 10
- Valine, leucine, and isoleucine metabolism: 2, 4
- Fatty acid synthesis: 2, 0
- Lipid A-core biosynthesis (E. coli K-12): 2, 0
- (aminomethyl)phosphonate degradation: 1, 1
- Polycyclic aromatic hydrocarbon degradation: 1, 1
- Purine and Pyrimidine Biosynthesis: 1, 1
- Vitamin B12 metabolism: 1, 1
- glycerol degradation I: 1, 1
- Butirosin and neomycin biosynthesis: 1, 1
- Teichoic acid biosynthesis: 1, 1
- Peptidoglycan Metabolism: 1, 2
- Lipoic acid metabolism: 1, 1
- superoxide radicals degradation: 1, 2
- TCA cycle VII (acetate-producers): 1, 1
- Nitrogen metabolism: 1, 1
- Dioxin degradation: 1, 1
- heterolactic fermentation: 1, 1
- ATP biosynthesis: 1, 6
- Butanoate metabolism: 1, 10
- ophiobolin F biosynthesis: 1, 1
- enterobacterial common antigen biosynthesis: 1, 1
- Quinone Biosynthesis: 1, 1
- pyruvate to cytochrome bo oxidase electron transfer: 1, 1
- L-valine degradation I: 1, 1
- Carbon fixation pathways in prokaryotes: 1, 2
- superpathway of cytosolic glycolysis (plants), pyruvate dehydrogenase and TCA cycle: 1, 1
- Channel-type facilitator: 1, 2
- Nucleotide Metabolism: 1, 1
- superpathway of histidine, purine, and pyrimidine biosynthesis: 1, 1
- Respiration: 1, 2
- sedoheptulose bisphosphate bypass: 1, 1
- superpathway of purine nucleotides de novo biosynthesis II: 1, 1
- pentose phosphate pathway (oxidative branch) I: 1, 1
- Transport, periplasmatic: 1, 1
- Fatty acid activation: 1, 10
- Alternate Carbon Metabolism: 1, 1
- L-lysine biosynthesis I: 1, 0
- superpathway of (Kdo)2-lipid A biosynthesis: 1, 0
- Threonine and Lysine Metabolism: 1, 0
- Lipids: 1, 0

Biomass reaction GramNegativeBiomass auto biomass: 35.5403 H2O + 40.1102 ATP + 0.00309647 NAD + 0.00309647 NADP + 0.00309647 CoA + 0.00309647 FAD + 0.00309647 Pyridoxal phosphate + 0.00309647 S-Adenosyl-L-methionine + 0.219088 L-Glutamate + 0.00309647 Heme + 0.00309647 Mn2+ + 0.50987 Glycine + 0.00309647 Zn2+ + 0.427934 L-Alanine + 0.135407 GTP + 0.285438 L-Lysine + 0.200831 L-Aspartate + 0.00309647 GSH + 0.00309647 Sulfate + 0.246697 L-Arginine + 0.0841036 CTP + 0.219088 L-Glutamine + 0.179456 L-Serine + 0.00309647 TPP + 0.00309647 Cu2+ + 0.127801 L-Methionine + 0.0908319 UTP + 0.00309647 Ca2+ + 0.0472019 L-Tryptophan + 0.154519 L-Phenylalanine + 0.120677 L-Tyrosine + 0.0761465 L-Cysteine + 0.00309647 Tetrahydrofolate + 0.00309647 Cl- + 0.375389 L-Leucine + 0.012655 dATP + 0.00309647 Putrescine + 0.0792636 L-Histidine + 0.184355 L-Proline + 0.200831 L-Asparagine + 0.00309647 Co2+ + 0.352233 L-Valine + 0.211073 L-Threonine + 0.00309647 Calomide + 0.00309647 10-Formyltetrahydrofolate + 0.00309647 K+ + 0.00309647 Riboflavin + 0.0193829 dGTP + 0.00309647 Mg + 0.00309647 Spermidine + 0.241799 L-Isoleucine + 0.00309647 5-Methyltetrahydrofolate + 0.0193829 dCTP + 0.012655 TTP + 0.00309647 Siroheme + 0.0250106 Bactoprenyl diphosphate + 0.00309647 Fe2+ + 0.00309647 fe3 + 0.00309647 ACP + 0.00309647 2-Demethylmenaquinone 8 + 0.0250106 core oligosaccharide lipid A + 0.00309647 Menaquinone 8 + 0.010648 phosphatidylethanolamine dioctadecanoyl + 0.010648 Phosphatidylglycerol dioctadecanoyl + 0.00309647 Ubiquinone-8 + 0.0250106 Peptidoglycan polymer (n subunits) + 0.010648 Diisoheptadecanoylphosphatidylethanolamine + 0.010648 Dianteisoheptadecanoylphosphatidylethanolamine + 0.010648 Diisoheptadecanoylphosphatidylglycerol + 0.010648 Dianteisoheptadecanoylphosphatidylglycerol + 0.010648 Stearoylcardiolipin (B. subtilis) + 0.010648 Isoheptadecanoylcardiolipin (B. subtilis) + 0.010648 Anteisoheptadecanoylcardiolipin (B. subtilis) + Protein biosynthesis + DNA replication + RNA transcription => 40 ADP + 39.9969 Phosphate + 0.484594 PPi + 40 H+ + 0.00309647 Dimethylbenzimidazole + 0.00309647 Cobinamide + Biomass + 0.00309647 apo-ACP + 0.0250106 Peptidoglycan polymer (n-1 subunits)